One subsystem of AGORA2 Bacillus cereus BAG1X1 2, a genome-scale metabolic model of Bacillus cereus BAG1X1 2, version 2.01: 20 reactions and 44 genes.

- 2 Acetyl-CoA <-> Acetoacetyl-CoA + CoA in the cytosol. Acetyl Coenzyme A C-Acetyltransferase (EC 2.3.1.9), encoded by ICE_RS22685 or (ICE_RS16175 or ICE_RS14240 or ICE_RS21075) or (ICE_RS14240 or ICE_RS16175 or WP_000552075.1 or WP_001078010.1 or WP_033657550.1 or ICE_RS21075 or WP_001206331.1).
- 2-aminomuconate(2-) + H2O + H+ + NADPH -> 2-oxoadipate(2-) + NADP+ + Ammonium in the cytosol. 2-Aminomuconate Reductase (EC 1.5.1.-), encoded by WP_000259555.1.
- chorismate + L-glutamine -> anthranilate + L-glutamate + H+ + Pyruvate in the cytosol. anthranilate synthase (EC 4.1.3.27), encoded by 1053171.3.497_1.peg or 1053171.3.498_2.peg.
- anthranilate + 5-Phospho-alpha-D-ribose 1-diphosphate -> Diphosphate + N-(5-Phospho-D-ribosyl)anthranilate in the cytosol. anthranilate phosphoribosyltransferase (EC 2.4.2.18), encoded by 1053171.3.499_5.peg.
- N-(5-Phospho-D-ribosyl)anthranilate <-> 1-(2-Carboxyphenylamino)-1-deoxy-D-ribulose 5-phosphate in the cytosol. phosphoribosylanthranilate isomerase (EC 5.3.1.24), encoded by 1053171.3.501_6.peg.
- 1-(2-Carboxyphenylamino)-1-deoxy-D-ribulose 5-phosphate + H+ -> C-(3-Indolyl)-glycerol 3-phosphate + CO2 + H2O in the cytosol. indole-3-glycerol-phosphate synthase (EC 4.1.1.48), encoded by 1053171.3.500_9.peg.
- C-(3-Indolyl)-glycerol 3-phosphate + L-serine -> Glyceraldehyde 3-phosphate + H2O + L-tryptophan in the cytosol. tryptophan synthase (indoleglycerol phosphate) (EC 4.2.1.20), encoded by 1053171.3.502_11.peg or 1053171.3.503_10.peg.
- C-(3-Indolyl)-glycerol 3-phosphate <-> Glyceraldehyde 3-phosphate + Indole in the cytosol. (1S,2R)-1-C-(indol-3-yl)glycerol 3-phosphate (EC 4.2.1.20), encoded by (ICE_RS02505 and ICE_RS02500) or ICE_RS18345.
- Indole + L-serine -> H2O + L-tryptophan in the cytosol. tryptophan synthase (indole) (EC 4.2.1.122, 4.2.1.20), encoded by (ICE_RS02505 and ICE_RS02500) or ICE_RS18345.
- O2 + L-tryptophan -> CO2 + H2O + Indole-3-acetamide in the cytosol. Tryptophan 2-monooxygenase (EC 1.13.12.3), encoded by ICE_RS05940 or ICE_RS05500.
- O2 + L-tryptophan -> N-formyl-L-kynurenine in the cytosol. L-Tryptophan:Oxygen 2, 3-Oxidoreductase (Decyclizing) (EC 1.13.11.11, 1.13.11.52), encoded by (ICE_RS10115 or WP_000661957.1) or (WP_000661957.1 or ICE_RS10115).
- N-formyl-L-kynurenine + H2O -> L-kynurenine + Formate + H+ in the cytosol. N-Formyl-L-Kynurenine Amidohydrolase (EC 3.5.1.9), encoded by ICE_RS10120.
- chorismate + Ammonium -> anthranilate + H2O + H+ + Pyruvate in the cytosol. anthranilate synthase 2 (EC 4.1.3.27), encoded by (ICE_RS02480 and ICE_RS02475) or (ICE_RS07330 or WP_000312639.1).
- 5-(beta-Formylethyl)-4,6-dihydroxypicolinate + H2O + NADP+ <-> 5-(beta-Carboxyethyl)-4,6-dihydroxypicolinate + 2 H+ + NADPH in the cytosol. 5-(2-Formylethyl)-4,6-dihydroxypicolinate: NADP+ Oxidoreductase, encoded by WP_000414846.1 or ICE_RS15055 or ICE_RS07685 or WP_000591711.1.
- 5-(beta-Formylethyl)-4,6-dihydroxypicolinate + H2O + NAD+ <-> 5-(beta-Carboxyethyl)-4,6-dihydroxypicolinate + 2 H+ + NADH in the cytosol. 5-(2-Formylethyl)-4,6-dihydroxypicolinate: NAD+ Oxidoreductase, encoded by ICE_RS15055 or WP_000414846.1 or WP_000591711.1 or ICE_RS07685.
- 3-Hydroxy-L-glutamate + H+ <-> 4-Amino-3-hydroxybutanoate + CO2 in the cytosol. 3-Hydroxy-L-glutamate 1-carboxy-lyase, encoded by WP_000747514.1 or ICE_RS01535.
- H2O + 3-hydroxy-L-kynurenine -> 3-hydroxyanthranilate + L-alanine in the cytosol. 3-Hydroxy-L-Kynurenine Hydrolase (EC 3.7.1.3), encoded by WP_000276261.1 or ICE_RS10125.
- 2 3-hydroxyanthranilate + 4 O2 -> Cinnavalininate + 2 Hydrogen peroxide + 4 H+ + 2 superoxide in the cytosol. Catalase (EC 1.11.1.6), encoded by ICE_RS00765 or ICE_RS02100 or WP_001069184.1 or ICE_RS11445 or WP_000344193.1.
- cis,cis-2-amino-3-(3-oxoprop-1-enyl)but-2-enedioate + H+ -> 2-aminomuconate 6-semialdehyde(1-) + CO2 in the cytosol. Picolinic Acid Decarboxylase (EC 4.1.1.45), encoded by WP_000108822.1.
- 5-Methyltetrahydrofolate + Serotonin <-> 5-Methoxytryptamine + H+ + 5,6,7,8-Tetrahydrofolate in the cytosol. serotonin O-methyltransferase, encoded by ICE_RS02345 or WP_000444386.1.

Subsystem: Tryptophan metabolism